One subsystem of HepG2model (SysBioChalmers/EnzymeConstrained_humanModels), a genome-scale metabolic model of Homo sapiens: 27 reactions and 18 genes.

- 2 H+ + HMG-CoA + 2 NADPH → (R)-mevalonate + CoA + 2 NADP+ in the cytosol. HMR_1440 (EC 1.1.1.34), encoded by HMGCR.
- (R)-mevalonate + ATP → (R)-5-phosphomevalonate + ADP in the cytosol. HMR_1445 (EC 2.7.1.36), encoded by MVK.
- (R)-5-diphosphomevalonate + ADP ⇌ (R)-5-phosphomevalonate + ATP in the cytosol. HMR_1448 (EC 2.7.4.2), encoded by PMVK.
- isopentenyl-pPP → dimethylallyl-PP in the cytosol. HMR_1454 (EC 5.3.3.2), encoded by IDI1.
- PPi + presqualene-PP ⇌ 2 farnesyl-PP in the cytosol. Farnesyl-Diphosphate:Farnesyl-Diphosphate Farnesyltransferase (EC 2.5.1.21), encoded by FDFT1.
- H+ + NADPH + presqualene-PP → NADP+ + PPi + squalene in the cytosol. Presqualene-Diphosphate Diphosphate-Lyase (Reducing, Squalene-Forming) (EC 2.5.1.21), encoded by FDFT1.
- H+ + NADPH + O2 + squalene → H2O + NADP+ + squalene 2,3-oxide in the cytosol. HMR_1470 (EC 1.14.13.132), encoded by SQLE.
- squalene 2,3-oxide → lanosterol in the cytosol. HMR_1473 (EC 5.4.99.7), encoded by LSS.
- H+ + lanosterol + NADPH + O2 → 4,4-dimethyl-14alpha-hydroxymethyl-5alpha-cholesta-8,24-dien-3beta-ol + H2O + NADP+ in the cytosol. Sterol 14Alpha-Demethylase (EC 1.14.13.70), encoded by CYP51A1.
- 4,4-dimethyl-14alpha-hydroxymethyl-5alpha-cholesta-8,24-dien-3beta-ol + H+ + NADPH + O2 → 4,4-dimethyl-14alpha-formyl-5alpha-cholesta-8,24-dien-3beta-ol + 2 H2O + NADP+ in the cytosol. Sterol 14Alpha-Demethylase (EC 1.14.13.70), encoded by CYP51A1.
- 4,4-dimethyl-14alpha-formyl-5alpha-cholesta-8,24-dien-3beta-ol + H+ + NADPH + O2 → 4,4-dimethyl-5alpha-cholesta-8,14,24-trien-3beta-ol + formate + H2O + NADP+ in the cytosol. Sterol 14Alpha-Demethylase (EC 1.14.13.70), encoded by CYP51A1.
- 4,4-dimethyl-5alpha-cholesta-8,14,24-trien-3beta-ol + H+ + NADPH → 14-demethyllanosterol + NADP+ in the cytosol. HMR_1484 (EC 1.3.1.70), encoded by LBR or TM7SF2.
- 14-demethyllanosterol + H+ + NADPH + O2 → 4alpha-hydroxymethyl-4beta-methyl-5alpha-cholesta-8,24-dien-3beta-ol + H2O + NADP+ in the cytosol. Methylsterol Monooxygenase (EC 1.14.13.72), encoded by MSMO1 or FAXDC2.
- 4alpha-hydroxymethyl-4beta-methyl-5alpha-cholesta-8,24-dien-3beta-ol + H+ + NADPH + O2 → 4alpha-formyl-4beta-methyl-5alpha-cholesta-8,24-dien-3beta-ol + 2 H2O + NADP+ in the cytosol. Methylsterol Monooxygenase (EC 1.14.13.72), encoded by MSMO1 or FAXDC2.
- 4alpha-formyl-4beta-methyl-5alpha-cholesta-8,24-dien-3beta-ol + H+ + NADPH + O2 → 4alpha-carboxy-4beta-methyl-5alpha-cholesta-8,24-dien-3beta-ol + H2O + NADP+ in the cytosol. Methylsterol Monooxygenase (EC 1.14.13.72), encoded by MSMO1 or FAXDC2.
- 4alpha-carboxy-4beta-methyl-5alpha-cholesta-8,24-dien-3beta-ol + NADP+ → 3-keto-4-methylzymosterol + CO2 + H+ + NADPH in the cytosol. 3Beta-Hydroxysteroid-4Alpha-Carboxylate 3-Dehydrogenase (Decarboxylating) (EC 1.1.1.170), encoded by NSDHL.
- 3-keto-4-methylzymosterol + 3 H+ + NADP+ ⇌ 4alpha-methylzymosterol + NADPH in the cytosol. 3Beta-Hydroxysteroid 3-Dehydrogenase (EC 1.1.1.270), encoded by HSD17B7.
- 4alpha-methylzymosterol + H+ + NADPH + O2 → 4alpha-hydroxymethyl-5alpha-cholesta-8,24-dien-3beta-ol + H2O + NADP+ in the cytosol. Methylsterol Monooxygenase (EC 1.14.13.72), encoded by MSMO1 or FAXDC2.
- 4alpha-hydroxymethyl-5alpha-cholesta-8,24-dien-3beta-ol + H+ + NADPH + O2 → 4alpha-formyl-5alpha-cholesta-8,24-dien-3beta-ol + 2 H2O + NADP+ in the cytosol. Methylsterol Monooxygenase (EC 1.14.13.72), encoded by MSMO1 or FAXDC2.
- 4alpha-formyl-5alpha-cholesta-8,24-dien-3beta-ol + H+ + NADPH + O2 → 4alpha-carboxy-5alpha-cholesta-8,24-dien-3beta-ol + H2O + NADP+ in the cytosol. Methylsterol Monooxygenase (EC 1.14.13.72), encoded by MSMO1 or FAXDC2.
- 4alpha-carboxy-5alpha-cholesta-8,24-dien-3beta-ol + NADP+ → 5alpha-cholesta-8,24-dien-3-one + CO2 + H+ + NADPH in the cytosol. 3Beta-Hydroxysteroid-4Alpha-Carboxylate 3-Dehydrogenase (Decarboxylating) (EC 1.1.1.170), encoded by NSDHL.
- 5alpha-cholesta-8,24-dien-3-one + H+ + NADPH → NADP+ + zymosterol in the cytosol. 3Beta-Hydroxysteroid 3-Dehydrogenase (EC 1.1.1.270), encoded by HSD17B7.
- zymosterol → 5alpha-cholesta-7,24-dien-3beta-ol in the cytosol. HMR_1512 (EC 5.3.3.5), encoded by EBP.
- 5alpha-cholesta-7,24-dien-3beta-ol + H+ + NADPH + O2 → 7-dehydrodesmosterol + 2 H2O + NADP+ in the cytosol. HMR 1516 (EC 1.14.21.6), encoded by SC5D.
- 7-dehydrodesmosterol + H+ + NADPH → desmosterol + NADP+ in the cytosol. HMR_1519 (EC 1.3.1.21), encoded by DHCR7.
- desmosterol + H+ + NADPH → cholesterol + NADP+ in the cytosol. HMR_1526 (EC 1.3.1.72), encoded by DHCR24.
- 4alpha-carboxy-4beta-methyl-5alpha-cholesta-8,24-dien-3beta-ol + NAD+ → 3-keto-4-methylzymosterol + CO2 + H+ + NADH in the cytosol. HMR_1496 (EC 1.1.1.170), encoded by NSDHL.

Genes: HMGCR, MVK, PMVK, IDI1, FDFT1, SQLE, LSS, CYP51A1, LBR, TM7SF2, MSMO1, FAXDC2, NSDHL, HSD17B7, EBP, SC5D, DHCR7, DHCR24

Subsystem: Cholesterol biosynthesis 1 (Bloch pathway)